Cardiolipin Biosynthesis CL(i-13:0/i-15:0/i-20:0/21:0) (PW598566)

Organism: Bos taurus
Category: Metabolic
Propagated by homology from PW449498

Summary:
Cardiolipin (CL) is an important component of the inner mitochondrial membrane where it constitutes about 20% of the total lipid composition. It is essential for the optimal function of numerous enzymes that are involved in mitochondrial energy metabolism (Wikipedia). Cardiolipin biosynthesis occurs mainly in the mitochondria, but there also exists an alternative synthesis route for CDP-diacylglycerol that takes place in the endoplasmic reticulum. This second route may supplement this pathway. All membrane-localized enzymes are coloured dark green in the image. First, dihydroxyacetone phosphate (or glycerone phosphate) from glycolysis is used by the cytosolic enzyme glycerol-3-phosphate dehydrogenase [NAD(+)] to synthesize sn-glycerol 3-phosphate. Second, the mitochondrial outer membrane enzyme glycerol-3-phosphate acyltransferase esterifies an acyl-group to the sn-1 position of sn-glycerol 3-phosphate to form 1-acyl-sn-glycerol 3-phosphate (lysophosphatidic acid or LPA). Third, the enzyme 1-acyl-sn-glycerol-3-phosphate acyltransferase converts LPA into phosphatidic acid (PA or 1,2-diacyl-sn-glycerol 3-phosphate) by esterifying an acyl-group to the sn-2 position of the glycerol backbone. PA is then transferred to the inner mitochondrial membrane to continue cardiolipin synthesis. Fourth, magnesium-dependent phosphatidate cytidylyltransferase catalyzes the conversion of PA into CDP-diacylglycerol. Fifth, CDP-diacylglycerol--glycerol-3-phosphate 3-phosphatidyltransferase synthesizes phosphatidylglycerophosphate (PGP). Sixth, phosphatidylglycerophosphatase and protein-tyrosine phosphatase dephosphorylates PGP to form phosphatidylglycerol (PG). Last, cardiolipin synthase catalyzes the synthesis of cardiolipin by transferring a phosphatidyl group from a second CDP-diacylglycerol to PG. It requires a divalent metal cation cofactor.

Reactions among these elements:
1. Dihydroxyacetone phosphate + NADH => Glycerol 3-phosphate + NAD; enzyme: Glycerol-3-phosphate dehydrogenase [NAD(+)], cytoplasmic (GPD1)
2. Isotridecanoyl-CoA + Glycerol 3-phosphate => Coenzyme A + LysoPA(i-13:0/0:0); enzyme: Glycerol-3-phosphate acyltransferase
3. LysoPA(i-13:0/0:0) + Isopentadecanoyl-CoA => PA(i-13:0/i-15:0) + Coenzyme A; enzyme: 1-Acyl-sn-glycerol-3-phosphate acyltransferase epsilon
4. Cytidine triphosphate + PA(i-13:0/i-15:0) => Pyrophosphate + CDP-DG(i-13:0/i-15:0); enzyme: Phosphatidate cytidylyltransferase 2
5. CDP-DG(i-13:0/i-15:0) + Glycerol 3-phosphate => PGP(i-13:0/i-15:0) + Cytidine monophosphate; enzyme: CDP-diacylglycerol--glycerol-3-phosphate 3-phosphatidyltransferase, mitochondrial

Proteins:
Glycerol-3-phosphate dehydrogenase [NAD(+)], cytoplasmic (GPD1, Q5EA88); Glycerol-3-phosphate dehydrogenase [NAD(+)], cytoplasmic (GPD1, Q2HJE6); Phosphatidate cytidylyltransferase 2 (CDS2, A0JNC1); CDP-diacylglycerol--glycerol-3-phosphate 3-phosphatidyltransferase, mitochondrial (PGS1, Q2KJ28); Glycerol-3-phosphate acyltransferase; 1-Acyl-sn-glycerol-3-phosphate acyltransferase epsilon; Phosphatidylglycerophosphatase and protein-tyrosine phosphatase 1; Cardiolipin synthase

Genes in the diagram:
GPAM, AGPAT4, PTPMT1, CRLS1

Metabolites:
CDP-DG(i-13:0/i-15:0); Coenzyme A; Cytidine monophosphate; Cytidine triphosphate; Dihydroxyacetone phosphate; Glycerol 3-phosphate; Hydrogen Ion; Isopentadecanoyl-CoA; Isotridecanoyl-CoA; LysoPA(i-13:0/0:0); NAD; NADH; PA(i-13:0/i-15:0); PG(16:0/16:0); PGP(i-13:0/i-15:0); Phosphate; Pyrophosphate; Water